B_producta (DriesClose/Validation-PaRMMoSaHN): methanol oxidation to formaldehyde IV
Organism: an organism or community that the file does not name
3 reactions and 1 gene.

reaction | equation | compartment | EC | gene rule | PMID
hydrogen-peroxide:hydrogen-peroxide oxidoreductase | 2 H2O2 => 2 H2O + O2 | cytosol | 1.11.1.6, 1.11.1.21 | OCPOBL_02500 | -
methanol:hydrogen-peroxide oxidoreductase | H2O2 + Methanol => 2 H2O + Formaldehyde | cytosol | 1.11.1.6, 1.11.1.21 | OCPOBL_02500 | -
Hydorogen-peroxide:hydrogen-peroxide oxidoreductase | 4 O2 + 2 3-Hydroxyanthranilate => 2 H+ + 2 H2O2 + Cinnavalininate + 2 O2- | cytosol | 1.11.1.6, 1.11.1.21 | OCPOBL_02500 | -